One subsystem of AGORA2 Salmonella enterica subsp enterica serovar Typhi str CR0044, a genome-scale metabolic model of Salmonella enterica subsp enterica serovar Typhi str CR0044, version 2.01: 4 reactions and 9 genes.

- Geranyl diphosphate + H2O ⇌ (3R)-Linalool + Diphosphate in the cytosol. geranyl-diphosphate diphosphate-lyase [(3R)-linalool-forming], encoded by Y3Y_RS0103505 or WP_000424187.1.
- H2O + NAD+ + trans-Citral ⇌ Geranic acid + 2 H+ + NADH in the cytosol. geranial:NAD+ oxidoreductase, encoded by WP_000799940.1 or WP_001289141.1 or Y3Y_RS0118265.
- 3-Hydroxy-5-methylhex-4-enoyl-CoA + NAD+ ⇌ 5-Methyl-3-oxo-4-hexenoyl-CoA + H+ + NADH in the cytosol. 3-hydroxy-5-methylhex-4-enoyl-CoA:NAD+ oxidoreductase, encoded by Y3Y_RS0103385 or Y3Y_RS0122160.
- 3-Hydroxy-3-(4-methylpent-3-en-1-yl)glutaryl-CoA ⇌ 7-Methyl-3-oxo-6-octenoyl-CoA + Acetate in the cytosol. 3-hydroxy-3-(4-methylpent-3-en-1-yl)glutaryl-CoA acetate-lyase, encoded by Y3Y_RS0102735 or WP_001029662.1.

Subsystem: Geraniol degradation